One subsystem of Pseudomonas_aeruginosa_T63266_SEED_model (liaochen1988/Source_code_for_Pseudomonas_Metabolomics_Paper), a genome-scale metabolic model of Pseudomonas aeruginosa: 10 reactions and 14 genes.
The model file names no subsystems; reactions are grouped by the subsystem or pathway that their identifiers have in BiGG, VMH, KEGG or MetaCyc, so a group may be only a fragment of its pathway.

1. Succinate:CoA ligase (ADP-forming), EC 6.2.1.5
   ATP + CoA + Succinate ⇌ ADP + Phosphate + Succinyl-CoA  (cytosol_0)
   Genes: fig|287.6635.peg.3681 and fig|287.6635.peg.3682

2. succinyl-CoA:enzyme N6-(dihydrolipoyl)lysine S-succinyltransferase, EC 2.3.1.61
   Succinyl-CoA + Dihydrolipoamide ⇌ CoA + S-Succinyldihydrolipoamide  (cytosol_0)
   Genes: fig|287.6635.peg.3684

3. 3-Carboxy-1-hydroxypropyl-ThPP:lipoamde, EC 1.2.4.2
   Lipoamide + 3-Carboxy-1-hydroxypropyl-ThPP ⇌ TPP + S-Succinyldihydrolipoamide  (cytosol_0)
   Genes: fig|287.6635.peg.3685 or fig|287.6635.peg.5842

4. 2-Oxoglutarate:Thiamin diphosphate 2-oxidoreductase(decarboxylating, EC 1.2.4.2
   2-Oxoglutarate + TPP + H+ → CO2 + 3-Carboxy-1-hydroxypropyl-ThPP  (cytosol_0)
   Genes: fig|287.6635.peg.3685 or fig|287.6635.peg.5842

5. S malate hydro lyase fumarate forming, EC 4.2.1.2
   L-Malate ⇌ H2O + Fumarate  (cytosol_0)
   Genes: fig|287.6635.peg.4839 or (fig|287.6635.peg.4979 or fig|287.6635.peg.4604)

6. Isocitrate:NADP+ oxidoreductase (decarboxylating), EC 1.1.1.42
   NADP + Isocitrate ⇌ NADPH + H+ + Oxalosuccinate  (cytosol_0)
   Genes: fig|287.6635.peg.2433 or fig|287.6635.peg.2432

7. oxalosuccinate carboxy lyase 2 oxoglutarate forming, EC 1.1.1.42, 4.1.1.-
   H+ + Oxalosuccinate → CO2 + 2-Oxoglutarate  (cytosol_0)
   Genes: fig|287.6635.peg.2432 or fig|287.6635.peg.2433

8. isocitrate hydro lyase cis aconitate forming, EC 4.2.1.3
   Isocitrate ⇌ H2O + cis-Aconitate  (cytosol_0)
   Genes: fig|287.6635.peg.3474 or ((fig|287.6635.peg.3712 or fig|287.6635.peg.3474) and fig|287.6635.peg.3712)

9. citrate hydro lyase cis aconitate forming, EC 4.2.1.3, 4.2.1.4
   Citrate ⇌ H2O + cis-Aconitate  (cytosol_0)
   Genes: fig|287.6635.peg.3474 or (fig|287.6635.peg.3712 and (fig|287.6635.peg.3712 or fig|287.6635.peg.3474))

10. acetyl CoA oxaloacetate C acetyltransferase thioester hydrolysing, EC 2.3.3.1, 2.3.3.16, 2.3.3.3
   H2O + Acetyl-CoA + Oxaloacetate → CoA + H+ + Citrate  (cytosol_0)
   Genes: fig|287.6635.peg.3690 or fig|287.6635.peg.1202

Subsystem: Citrate cycle (TCA cycle)